Purine metabolism in Buchnera aphidicola subsp. Acyrthosiphon pisum (strain 5A)
Subsystem of Path2Models BMID000000140309, a genome-scale metabolic model of Buchnera aphidicola subsp. Acyrthosiphon pisum (strain 5A). It holds 45 reactions and 48 genes.
The model assigns no subsystems; reactions are grouped by the KEGG pathway of their KEGG reaction, so a group may be only a fragment of its pathway. Arrows are two-way because the pipeline did not curate directions.

1. ATP:pyruvate 2-O-phosphotransferase (MNXR4545_i), EC 2.7.1.40
   pyruvate + ATP <=> H(+) + ADP + phosphoenolpyruvate  (intracellular)
   Genes: BUAP5A_312 or MetaCyc_BU319_MONOMER
   KEGG R00200

2. GTP:pyruvate 2-O-phosphotransferase (MNXR59149_i), EC 2.7.1.40
   H(+) + pyruvate + GTP <=> H(+) + GDP(2-) + phosphoenolpyruvate  (intracellular)
   Genes: BUAP5A_312
   KEGG R00430

3. 2'-Deoxyguanosine 5'-diphosphate:oxidized-thioredoxin 2'-oxidoreductase (MNXR55888_i), EC 1.17.4.1
   thioredoxin + GDP(2-) <=> thioredoxin disulfide + H2O + dGDP  (intracellular)
   Genes: BUAP5A_175 or BUAP5A_176 or MetaCyc_BU178_MONOMER or MetaCyc_BU179_MONOMER
   KEGG R02019

4. ATP:dGMP phosphotransferase (MNXR55214_i), EC 2.7.4.12, 2.7.4.8
   dGDP + ADP <=> ATP + dGMP(2-)  (intracellular)
   Genes: BUAP5A_427 or MetaCyc_BU434_MONOMER
   KEGG R02090

5. dGTP:pyruvate 2-O-phosphotransferase (MNXR59293_i), EC 2.7.1.40
   pyruvate + dGTP(3-) <=> H(+) + dGDP + phosphoenolpyruvate  (intracellular)
   Genes: BUAP5A_312
   KEGG R01858

6. ATP:dGDP phosphotransferase (MNXR55762_i), EC 2.7.4.6
   H(+) + ATP + dGDP <=> dGTP(3-) + ADP  (intracellular)
   Genes: BUAP5A_312 or MetaCyc_BU484_MONOMER
   KEGG R01857

7. Deoxyguanosine 5'-triphosphate:DNA deoxynucleotidyltransferase (DNA-directed) (MNXR14583_i), EC 2.7.7.7
   diphosphate(3-) + DNA <=> dGTP(3-) + DNA  (intracellular)
   Genes: BUAP5A_011 or BUAP5A_234 or BUAP5A_243 or BUAP5A_347 or BUAP5A_424 or BUAP5A_438 or BUAP5A_474
   KEGG R00376

8. Deoxyadenosine 5'-triphosphate:DNA deoxynucleotidyltransferase (DNA-directed) (MNXR14582_i), EC 2.7.7.7
   diphosphate(3-) + DNA <=> dATP + DNA  (intracellular)
   Genes: BUAP5A_011 or BUAP5A_234 or BUAP5A_243 or BUAP5A_347 or BUAP5A_424 or BUAP5A_438 or BUAP5A_474
   KEGG R00375

9. dATP:pyruvate 2-O-phosphotransferase (MNXR59224_i), EC 2.7.1.40
   pyruvate + dATP <=> H(+) + dADP + phosphoenolpyruvate  (intracellular)
   Genes: BUAP5A_312
   KEGG R01138

10. 2'-Deoxyadenosine 5'-diphosphate:oxidized-thioredoxin 2'-oxidoreductase (MNXR55886_i), EC 1.17.4.1
   thioredoxin + ADP <=> thioredoxin disulfide + H2O + dADP  (intracellular)
   Genes: BUAP5A_175 or BUAP5A_176 or MetaCyc_BU178_MONOMER or MetaCyc_BU179_MONOMER
   KEGG R02017

11. ATP:dAMP phosphotransferase (MNXR55198_i), EC 2.7.4.11, 2.7.4.3
   dADP + ADP <=> ATP + dAMP  (intracellular)
   Genes: BUAP5A_477
   KEGG R01547

12. ATP:dADP phosphotransferase (MNXR55765_i), EC 2.7.4.6
   ATP + dADP <=> dATP + ADP  (intracellular)
   Genes: BUAP5A_312 or MetaCyc_BU484_MONOMER
   KEGG R01137

13. IMP:L-aspartate ligase (GDP-forming) (MNXR54990_i), EC 6.3.4.4
   H(+) + IMP(2-) + L-aspartate(1-) + GTP <=> 2 H(+) + GDP(2-) + N(6)-(1,2-dicarboxylatoethyl)-AMP(4-) + phosphate  (intracellular)
   Genes: BUAP5A_559 or MetaCyc_BU566_MONOMER
   KEGG R01135

14. N6-(1,2-dicarboxyethyl)AMP AMP-lyase (fumarate-forming) (MNXR514_i), EC 4.3.2.2
   AMP + fumarate(2-) <=> N(6)-(1,2-dicarboxylatoethyl)-AMP(4-)  (intracellular)
   Genes: BUAP5A_258 or MetaCyc_BU263_MONOMER
   KEGG R01083

15. ATP:GMP phosphotransferase (MNXR55568_i), EC 2.7.4.8
   H(+) + GMP(3-) + ATP <=> GDP(2-) + ADP  (intracellular)
   Genes: BUAP5A_427 or MetaCyc_BU434_MONOMER
   KEGG R00332

16. polyribonucleotide:phosphate guanylyltransferase (MNXR59154_i), EC 2.7.7.8
   A 3'-phosphopolynucleotide + phosphate <=> GDP(2-) + A 3'-phosphopolynucleotide  (intracellular)
   Genes: BUAP5A_366
   KEGG R00439

17. polyribonucleotide:phosphate adenylyltransferase (MNXR59152_i), EC 2.7.7.8
   A 3'-phosphopolynucleotide + phosphate <=> A 3'-phosphopolynucleotide + ADP  (intracellular)
   Genes: BUAP5A_366
   KEGG R00437

18. ATP:polynucleotide adenylyltransferase (MNXR59150_i), EC 2.7.7.19, 2.7.7.48, 2.7.7.6
   ATP + A 3'-phosphopolynucleotide <=> diphosphate(3-) + A 3'-phosphopolynucleotide  (intracellular)
   Genes: BUAP5A_032 or BUAP5A_033 or BUAP5A_492
   KEGG R00435

19. GTP:RNA guanylyltransferase (DNA-directed) (MNXR59156_i), EC 2.7.7.48, 2.7.7.6
   A 3'-phosphopolynucleotide + GTP <=> diphosphate(3-) + A 3'-phosphopolynucleotide  (intracellular)
   Genes: BUAP5A_032 or BUAP5A_033 or BUAP5A_492
   KEGG R00441

20. IMP:diphosphate phospho-D-ribosyltransferase (MNXR55640_i), EC 2.4.2.8
   hypoxanthine + 5-phosphoribosyl diphosphate <=> diphosphate(3-) + IMP(2-)  (intracellular)
   Genes: BUAP5A_192 or MetaCyc_BU195_MONOMER
   KEGG R01132

21. inosine-5'-phosphate:NADP+ oxidoreductase (aminating) (MNXR2787_i), EC 1.6.6.8, 1.7.1.7
   2 H(+) + GMP(3-) + NADPH <=> IMP(2-) + NH4(+) + NADP(+)  (intracellular)
   Genes: BUAP5A_201 or MetaCyc_BU204_MONOMER
   KEGG R01134

22. IMP 1,2-hydrolase (decyclizing) (MNXR3099_i), EC 2.1.2.3, 3.5.4.10
   IMP(2-) + H2O <=> 5-formamido-1-(5-phospho-D-ribosyl)imidazole-4-carboxamide(2-)  (intracellular)
   Genes: BUAP5A_030 or MetaCyc_BU031_MONOMER
   KEGG R01127

23. 10-Formyltetrahydrofolate:5'-phosphoribosyl-5-amino-4-imidazolecarboxamide formyltransferase (MNXR588_i), EC 2.1.2.3
   10-formyltetrahydrofolate(2-) + 5-amino-1-(5-phospho-D-ribosyl)imidazole-4-carboxamide(2-) <=> 5-formamido-1-(5-phospho-D-ribosyl)imidazole-4-carboxamide(2-) + (6S)-5,6,7,8-tetrahydrofolate  (intracellular)
   Genes: BUAP5A_030 or MetaCyc_BU031_MONOMER
   KEGG R04560

24. 5-formaminoimidazole-4-carboxamide-1-beta-D-ribofuranosyl 5'-monophosphate synthetase (MNXR589_i), EC 6.3.4.-
   ATP + 5-amino-1-(5-phospho-D-ribosyl)imidazole-4-carboxamide(2-) + formate <=> 5-formamido-1-(5-phospho-D-ribosyl)imidazole-4-carboxamide(2-) + ADP + phosphate  (intracellular)
   Genes: BUAP5A_030
   KEGG R06975

25. 10-Formyltetrahydrofolate:5'-phosphoribosylglycinamide formyltransferase (MNXR2551_i), EC 2.1.2.2
   H(+) + N(2)-formyl-N(1)-(5-phospho-D-ribosyl)glycinamide(2-) + (6S)-5,6,7,8-tetrahydrofolate <=> 10-formyltetrahydrofolate(2-) + N(1)-(5-phospho-D-ribosyl)glycinamide(1-)  (intracellular)
   Genes: BUAP5A_030
   KEGG R04325

26. 5'-Inosinate phosphoribohydrolase (MNXR56494_i), EC 3.2.2.12
   hypoxanthine + D-ribose 5-phosphate <=> IMP(2-) + H2O  (intracellular)
   Genes: BUAP5A_192
   KEGG R01128

27. XMP:pyrophosphate phosphoribosyltransferase (MNXR56050_i), EC 2.4.2.22, 2.4.2.8
   9H-xanthine + 5-phosphoribosyl diphosphate <=> diphosphate(3-) + 5'-xanthylate(2-)  (intracellular)
   Genes: BUAP5A_192 or BUAP5A_246 or MetaCyc_BU251_MONOMER
   KEGG R02142

28. GMP:diphosphate 5-phospho-alpha-D-ribosyltransferase (MNXR55611_i), EC 2.4.2.22, 2.4.2.7, 2.4.2.8
   guanine + 5-phosphoribosyl diphosphate <=> diphosphate(3-) + GMP(3-)  (intracellular)
   Genes: BUAP5A_192 or BUAP5A_246 or MetaCyc_BU195_MONOMER
   KEGG R01229

29. ATP:sulfate adenylyltransferase (MNXR4764_i), EC 2.7.7.4
   H(+) + ATP + sulfate <=> diphosphate(3-) + adenosine 5'-phosphosulfate  (intracellular)
   Genes: BUAP5A_416 or BUAP5A_417 or MetaCyc_BU423_MONOMER or MetaCyc_BU424_MONOMER
   KEGG R00529

30. ATP:adenylylsulfate 3'-phosphotransferase (MNXR513_i), EC 2.7.1.25
   H(+) + 3'-phosphoadenosine-5'-phosphosulfate + ADP <=> adenosine 5'-phosphosulfate + ATP  (intracellular)
   Genes: BUAP5A_415 or BUAP5A_554 or MetaCyc_BU422_MONOMER
   KEGG R00509

31. ATP:GDP phosphotransferase (MNXR55757_i), EC 2.7.4.6, 2.7.4.8
   H(+) + GTP + ADP <=> ATP + GDP(2-)  (intracellular)
   Genes: BUAP5A_312 or MetaCyc_BU484_MONOMER
   KEGG R00330

32. ATP:D-ribose-5-phosphate diphosphotransferase (MNXR55861_i), EC 2.7.6.1
   H(+) + AMP + 5-phosphoribosyl diphosphate <=> ATP + D-ribose 5-phosphate  (intracellular)
   Genes: BUAP5A_166 or MetaCyc_BU169_MONOMER
   KEGG R01049

33. D-Ribose 1,5-phosphomutase (MNXR55844_i), EC 5.4.2.2, 5.4.2.7
   alpha-D-ribose 1-phosphate(2-) <=> D-ribose 5-phosphate  (intracellular)
   Genes: BUAP5A_535 or MetaCyc_BU542_MONOMER
   KEGG R01057

34. 1-(5'-Phosphoribosyl)-5-amino-4-(N-succinocarboxamide)-imidazole AMP-lyase (MNXR515_i), EC 4.3.2.2
   (2S)-2-[5-amino-1-(5-O-phosphonato-beta-D-ribosyl)imidazole-4-carboxamido]succinate <=> 5-amino-1-(5-phospho-D-ribosyl)imidazole-4-carboxamide(2-) + fumarate(2-)  (intracellular)
   Genes: BUAP5A_258 or MetaCyc_BU263_MONOMER
   KEGG R04559

35. ATP:AMP phosphotransferase (MNXR479_i), EC 2.7.4.3
   AMP + ATP <=> 2 ADP  (intracellular)
   Genes: BUAP5A_477 or MetaCyc_BU484_MONOMER
   KEGG R00127

36. Deoxyinosine:orthophosphate ribosyltransferase (MNXR4527_i), EC 2.4.2.1, 2.4.2.4
   hypoxanthine + 2-deoxy-alpha-D-ribose 1-phosphate(2-) <=> phosphate + 2'-deoxyinosine  (intracellular)
   Genes: BUAP5A_534 or MetaCyc_BU541_MONOMER
   KEGG R02748

37. Adenosine:phosphate alpha-D-ribosyltransferase (MNXR4522_i), EC 2.4.2.1, 2.4.2.28
   adenosine + phosphate <=> adenine + alpha-D-ribose 1-phosphate(2-)  (intracellular)
   Genes: BUAP5A_534 or MetaCyc_BU541_MONOMER
   KEGG R01561

38. Deoxyadenosine:orthophosphate ribosyltransferase (MNXR4523_i), EC 2.4.2.1, 2.4.2.4
   adenine + 2-deoxy-alpha-D-ribose 1-phosphate(2-) <=> 2'-deoxyadenosine + phosphate  (intracellular)
   Genes: BUAP5A_534 or MetaCyc_BU541_MONOMER
   KEGG R02557

39. Adenosine ribohydrolase (MNXR56080_i), EC 3.2.2.1, 3.2.2.7, 3.2.2.8
   H2O + adenosine <=> adenine + beta-D-ribose  (intracellular)
   Genes: BUAP5A_534
   KEGG R01245

40. Xanthosine:orthophosphate ribosyltransferase (MNXR4528_i), EC 2.4.2.-, 2.4.2.1
   9H-xanthine + alpha-D-ribose 1-phosphate(2-) <=> xanthosine + phosphate  (intracellular)
   Genes: BUAP5A_534
   KEGG R02297

41. inosine:phosphate alpha-D-ribosyltransferase (MNXR4526_i), EC 2.4.2.1, 2.4.2.15, 2.4.2.44
   hypoxanthine + alpha-D-ribose 1-phosphate(2-) <=> inosine + phosphate  (intracellular)
   Genes: BUAP5A_534 or MetaCyc_BU541_MONOMER
   KEGG R01863

42. guanosine:phosphate alpha-D-ribosyltransferase (MNXR4524_i), EC 2.4.2.1, 2.4.2.15
   guanine + alpha-D-ribose 1-phosphate(2-) <=> guanosine + phosphate  (intracellular)
   Genes: BUAP5A_534 or MetaCyc_BU541_MONOMER
   KEGG R02147

43. Deoxyguanosine:orthophosphate ribosyltransferase (MNXR4525_i), EC 2.4.2.1, 2.4.2.4
   guanine + 2-deoxy-alpha-D-ribose 1-phosphate(2-) <=> 2'-deoxyguanosine + phosphate  (intracellular)
   Genes: BUAP5A_534 or MetaCyc_BU541_MONOMER
   KEGG R01969

44. P1,P4-bis(5'-adenosyl)-tetraphosphate nucleotidebisphosphohydrolase (MNXR734_i), EC 3.6.1.41
   2 H(+) + 2 ADP <=> P(1),P(4)-bis(5'-adenosyl) tetraphosphate(4-) + H2O  (intracellular)
   Genes: BUAP5A_140 or MetaCyc_BU142_MONOMER
   KEGG R00125

45. ATP:ADP phosphatransferase (MNXR883_i), EC 2.4.2.12, 2.7.4.6, 3.6.4.10
   ATP + ADP <=> ATP + ADP  (intracellular)
   Genes: BUAP5A_312
   KEGG R00124

Genes: BUAP5A_312, MetaCyc_BU319_MONOMER, BUAP5A_166, MetaCyc_BU169_MONOMER, BUAP5A_535, MetaCyc_BU542_MONOMER, BUAP5A_175, BUAP5A_176, MetaCyc_BU178_MONOMER, MetaCyc_BU179_MONOMER, BUAP5A_030, MetaCyc_BU031_MONOMER, BUAP5A_258, MetaCyc_BU263_MONOMER, BUAP5A_366, BUAP5A_032, BUAP5A_033, BUAP5A_492, BUAP5A_011, BUAP5A_234, BUAP5A_243, BUAP5A_347, BUAP5A_424, BUAP5A_438, BUAP5A_474, BUAP5A_477, MetaCyc_BU484_MONOMER, BUAP5A_559, MetaCyc_BU566_MONOMER, BUAP5A_534, MetaCyc_BU541_MONOMER, BUAP5A_201, MetaCyc_BU204_MONOMER, BUAP5A_192, MetaCyc_BU195_MONOMER, BUAP5A_246, MetaCyc_BU251_MONOMER, BUAP5A_427, MetaCyc_BU434_MONOMER, BUAP5A_140, MetaCyc_BU142_MONOMER, BUAP5A_416, BUAP5A_417, MetaCyc_BU423_MONOMER, MetaCyc_BU424_MONOMER, BUAP5A_415, BUAP5A_554, MetaCyc_BU422_MONOMER